Reactions with no subsystem in an organism or community that the file does not name (part 1 of 2)
Subsystem of curated_model_2017_09_19_15:38:26 (gulermalaria/iPfal17_curation), a genome-scale metabolic model of an organism or community that the file does not name. It holds 438 reactions and 223 genes.

1. G5SADr
   L Glutamate 5 semialdehyde <=> 1 Pyrroline 5 carboxylate + H2O + H  (cytoplasm)

2. aldehyde reductase
   D_Glyceraldehyde + H + Nicotinamide adenine dinucleotide phosphate reduced <=> Glycerol + NADP+  (cytoplasm)
   Genes: MAL13P1_324

3. Triose-phosphate isomerase
   Dihydroxyacetone_phosphate <=> Glyceraldehyde 3 phosphate  (apicoplast)
   Genes: PFC0831w

4. 1-deoxy-D-xylulose-5-phosphate synthase
   Glyceraldehyde 3 phosphate + H + Pyruvate => CO2 + 1 deoxy D xylulose 5 phosphate  (apicoplast)
   Genes: MAL13P1_186

5. 1-deoxy-D-xylulose-5-phosphate reductoisomerase
   1 deoxy D xylulose 5 phosphate + H + Nicotinamide adenine dinucleotide phosphate reduced => 2 C methyl D erythritol 4 phosphate + NADP+  (apicoplast)
   Genes: PF14_0641

6. 2-C-methyl-D-erythritol 4-phosphate cytidylyltransferase
   2 C methyl D erythritol 4 phosphate + CTP + H => 4 cytidine 5 diphospho 2 C methyl D erythritol + Diphosphate  (apicoplast)
   Genes: PFA0340w

7. 4-(cytidine 5'-diphospho)-2-C-methyl-D-erythritol kinase
   4 cytidine 5 diphospho 2 C methyl D erythritol + ATP => 2 phospho 4 cytidine 5 diphospho 2 C methyl D erythritol + ADP + H  (apicoplast)
   Genes: PFE0150c

8. 2-C-methyl-D-erythritol 2,4-cyclodiphosphate synthase
   2 phospho 4 cytidine 5 diphospho 2 C methyl D erythritol => 2 C methyl D erythritol 2 4 cyclodiphosphate + CMP  (apicoplast)
   Genes: PFB0420w

9. MECDPDH2 ap
   2 C methyl D erythritol 2 4 cyclodiphosphate + Nicotinamide adenine dinucleotide phosphate reduced => 1 hydroxy 2 methyl 2 E butenyl 4 diphosphate + H2O + NADP+  (apicoplast)
   Genes: PF10_0221

10. 4-hydroxy-3-methylbut-2-enyl diphosphate reductase
   1 hydroxy 2 methyl 2 E butenyl 4 diphosphate + H + Nicotinamide adenine dinucleotide phosphate reduced => Dimethylallyl_diphosphate + H2O + NADP+  (apicoplast)
   Genes: PFA0225w

11. 4-hydroxy-3-methylbut-2-enyl diphosphate reductase
   1 hydroxy 2 methyl 2 E butenyl 4 diphosphate + H + Nicotinamide adenine dinucleotide phosphate reduced => H2O + Isopentenyl_diphosphate + NADP+  (apicoplast)
   Genes: PFA0225w

12. glycerol-3-phosphate dehydrogenase (NAD+)
   Dihydroxyacetone_phosphate + H + Nicotinamide adenine dinucleotide reduced => Glycerol 3 phosphate + NAD+  (apicoplast)
   Genes: PF11_0157

13. glycerol-3-phosphate O-acyltransferase
   Dodecanoyl ACP n C120ACP + Glycerol 3 phosphate => 1 dodecanoyl sn glycerol 3 phosphate + acyl carrier protein  (apicoplast)
   Genes: PF13_0100 or PFL0620c

14. 1-acylglycerol-3-phosphate O-acyltransferase
   1 dodecanoyl sn glycerol 3 phosphate + Dodecanoyl ACP n C120ACP => acyl carrier protein + 1 2 didodecanoyl sn glycerol 3 phosphate  (apicoplast)
   Genes: PF14_0421

15. [acyl-carrier-protein] S-malonyltransferase
   acyl carrier protein + Malonyl_CoA <=> Coenzyme_A + Malonyl acyl carrier protein  (apicoplast)
   Genes: PF13_0066

16. FACOAL100t2pp_ap
   ATP + Coenzyme_A + Decanoate n C100 => AMP + Decanoyl CoA n C100CoA + Diphosphate  (apicoplast)
   Genes: MAL13P1_485 or PF07_0129 or PF14_0751 or PF14_0761 or PFB0685c or PFB0695c or PFC0050c or PFD0085c or PFE1250w or PFF0945c or PFL1880w or PFL2570w or PFL0035c

17. FACOAL120t2pp_ap
   ATP + Coenzyme_A + Dodecanoate n C120 => AMP + Dodecanoyl CoA n C120CoA + Diphosphate  (apicoplast)
   Genes: MAL13P1_485 or PF07_0129 or PF14_0751 or PF14_0761 or PFB0685c or PFB0695c or PFC0050c or PFD0085c or PFE1250w or PFF0945c or PFL1880w or PFL2570w or PFL0035c

18. FACOAL140t2pp_ap
   ATP + Coenzyme_A + tetradecanoate n C140 => AMP + Diphosphate + Tetradecanoyl CoA n C140CoA  (apicoplast)
   Genes: MAL13P1_485 or PF07_0129 or PF14_0751 or PF14_0761 or PFB0685c or PFB0695c or PFC0050c or PFD0085c or PFE1250w or PFF0945c or PFL1880w or PFL2570w or PFL0035c

19. FACOAL141t2pp_ap
   ATP + Coenzyme_A + tetradecenoate n C141 => AMP + Diphosphate + Tetradecenoyl CoA n C141CoA  (apicoplast)
   Genes: MAL13P1_485 or PF07_0129 or PF14_0751 or PF14_0761 or PFB0685c or PFB0695c or PFC0050c or PFD0085c or PFE1250w or PFF0945c or PFL1880w or PFL2570w or PFL0035c

20. FACOAL160t2pp_ap
   ATP + Coenzyme_A + Hexadecanoate n C160 => AMP + Palmitoyl CoA n C160CoA + Diphosphate  (apicoplast)
   Genes: MAL13P1_485 or PF07_0129 or PF14_0751 or PF14_0761 or PFB0685c or PFB0695c or PFC0050c or PFD0085c or PFE1250w or PFF0945c or PFL1880w or PFL2570w or PFL0035c

21. FACOAL161t2pp_ap
   ATP + Coenzyme_A + Hexadecenoate n C161 => AMP + Hexadecenoyl CoA n C161CoA + Diphosphate  (apicoplast)
   Genes: MAL13P1_485 or PF07_0129 or PF14_0751 or PF14_0761 or PFB0685c or PFB0695c or PFC0050c or PFD0085c or PFE1250w or PFF0945c or PFL1880w or PFL2570w or PFL0035c

22. FACOAL180t2pp_ap
   ATP + Coenzyme_A + octadecanoate n C180 => AMP + Diphosphate + Stearoyl CoA n C180CoA  (apicoplast)
   Genes: MAL13P1_485 or PF07_0129 or PF14_0751 or PF14_0761 or PFB0685c or PFB0695c or PFC0050c or PFD0085c or PFE1250w or PFF0945c or PFL1880w or PFL2570w or PFL0035c

23. FACOAL181t2pp_ap
   ATP + Coenzyme_A + octadecenoate n C181 => AMP + Octadecenoyl CoA n C181CoA + Diphosphate  (apicoplast)
   Genes: MAL13P1_485 or PF07_0129 or PF14_0751 or PF14_0761 or PFB0685c or PFB0695c or PFC0050c or PFD0085c or PFE1250w or PFF0945c or PFL1880w or PFL2570w or PFL0035c

24. FACOAL60t2pp_ap
   ATP + Coenzyme_A + Hexanoate n C60 => AMP + Hexanoyl CoA n C60CoA + Diphosphate  (apicoplast)
   Genes: MAL13P1_485 or PF07_0129 or PF14_0751 or PF14_0761 or PFB0685c or PFB0695c or PFC0050c or PFD0085c or PFE1250w or PFF0945c or PFL1880w or PFL2570w or PFL0035c

25. FACOAL80t2pp_ap
   ATP + Coenzyme_A + octanoate n C80 => AMP + Octanoyl CoA n C80CoA + Diphosphate  (apicoplast)
   Genes: MAL13P1_485 or PF07_0129 or PF14_0751 or PF14_0761 or PFB0685c or PFB0695c or PFC0050c or PFD0085c or PFE1250w or PFF0945c or PFL1880w or PFL2570w or PFL0035c

26. PDH_ap
   Coenzyme_A + NAD+ + Pyruvate => Acetyl_CoA + CO2 + Nicotinamide adenine dinucleotide reduced  (apicoplast)
   Genes: (PF11_0256 or PF14_0441) and PF10_0407 and PFC0170c and (PF08_0066 or PFL1550w)

27. fatty-acid synthase
   Acetyl_CoA + 8 H + 3 Malonyl_CoA + 6 Nicotinamide adenine dinucleotide phosphate reduced => 3 CO2 + 4 Coenzyme_A + 2 H2O + 6 NADP+ + octanoate n C80  (apicoplast)
   Genes: PFB0505c or PFI1125c

28. fatty-acid synthase
   3 H + Malonyl_CoA + 2 Nicotinamide adenine dinucleotide phosphate reduced + octanoate n C80 => CO2 + Coenzyme_A + Decanoate n C100 + H2O + 2 NADP+  (apicoplast)
   Genes: PFB0505c or PFI1125c

29. fatty-acid synthase
   Decanoate n C100 + 3 H + Malonyl_CoA + 2 Nicotinamide adenine dinucleotide phosphate reduced => CO2 + Coenzyme_A + Dodecanoate n C120 + H2O + 2 NADP+  (apicoplast)
   Genes: PFB0505c or PFI1125c

30. fatty-acid synthase
   Dodecanoate n C120 + 3 H + Malonyl_CoA + 2 Nicotinamide adenine dinucleotide phosphate reduced => CO2 + Coenzyme_A + H2O + 2 NADP+ + tetradecanoate n C140  (apicoplast)
   Genes: PFB0505c or PFI1125c

31. fatty-acid synthase
   3 H + Malonyl_CoA + 2 Nicotinamide adenine dinucleotide phosphate reduced + tetradecanoate n C140 => CO2 + Coenzyme_A + H2O + Hexadecanoate n C160 + 2 NADP+  (apicoplast)
   Genes: PFB0505c or PFI1125c

32. fatty-acid synthase
   3 H + Hexadecanoate n C160 + Malonyl_CoA + 2 Nicotinamide adenine dinucleotide phosphate reduced => CO2 + Coenzyme_A + H2O + 2 NADP+ + octadecanoate n C180  (apicoplast)
   Genes: PFB0505c or PFI1125c

33. fatty-acid synthase
   9 H + 3 Malonyl_CoA + 6 Nicotinamide adenine dinucleotide phosphate reduced + octadecanoate n C180 => 3 CO2 + 3 Coenzyme_A + 3 H2O + 6 NADP+ + tetracosanoate n C240  (apicoplast)
   Genes: PFB0505c or PFI1125c

34. fatty-acid synthase
   3 H + Malonyl_CoA + 2 Nicotinamide adenine dinucleotide phosphate reduced + tetracosanoate n C240 => CO2 + Coenzyme_A + H2O + hexacosanoate n C260 + 2 NADP+  (apicoplast)
   Genes: PFB0505c or PFI1125c

35. beta-ketoacyl-acyl-carrier-protein synthase III
   Acetyl_CoA + H + Malonyl acyl carrier protein => Acetoacetyl_ACP + CO2 + Coenzyme_A  (apicoplast)
   Genes: PFB0505c

36. 3OAR40_ap
   Acetoacetyl_ACP + H + Nicotinamide adenine dinucleotide phosphate reduced => 3R 3 Hydroxyacyl acyl carrier protein + NADP+  (apicoplast)
   Genes: PFI1125c

37. Crotonoyl-[acyl-carrier-protein] hydratase
   3R 3 Hydroxyacyl acyl carrier protein => But 2 enoyl acyl carrier protein + H2O  (apicoplast)
   Genes: PF13_0128

38. enoyl-[acyl-carrier-protein] reductase (NADH)
   But 2 enoyl acyl carrier protein + H + Nicotinamide adenine dinucleotide reduced => Butyryl ACP n C40ACP + NAD+  (apicoplast)
   Genes: PFF0730c

39. 3OAS60_ap
   Butyryl ACP n C40ACP + H + Malonyl acyl carrier protein => acyl carrier protein + Acetoacetyl_ACP + CO2  (apicoplast)
   Genes: PFF1275c

40. ACCOAC_ap
   Acetyl_CoA + ATP + Bicarbonate => ADP + H + Malonyl_CoA + Phosphate  (apicoplast)
   Genes: PF14_0664 and PF14_0573 and PF10_0409

41. beta-ketoacyl-acyl-carrier-protein synthase I
   H + Malonyl acyl carrier protein + Octanoyl ACP n C80ACP => 3 Oxodecanoyl acyl carrier protein + acyl carrier protein + CO2  (apicoplast)
   Genes: PFB0505c or PFF1275c

42. 3-oxoacyl-[acyl-carrier-protein] reductase
   3 Oxodecanoyl acyl carrier protein + H + Nicotinamide adenine dinucleotide phosphate reduced <=> R 3 Hydroxydecanoyl acyl carrier protein + NADP+  (apicoplast)
   Genes: PFI1125c

43. 3-Hydroxydecanoyl-[acyl-carrier-protein] dehydratase
   R 3 Hydroxydecanoyl acyl carrier protein => H2O + trans Dec 2 enoyl acyl carrier protein  (apicoplast)
   Genes: PF13_0128

44. enoyl-[acyl-carrier-protein] reductase (NADH)
   H + Nicotinamide adenine dinucleotide reduced + trans Dec 2 enoyl acyl carrier protein => Decanoyl ACP n C100ACP + NAD+  (apicoplast)
   Genes: PFF0730c

45. beta-ketoacyl-acyl-carrier-protein synthase I
   Decanoyl ACP n C100ACP + H + Malonyl acyl carrier protein => 3 Oxododecanoyl acyl carrier protein + acyl carrier protein + CO2  (apicoplast)
   Genes: PFB0505c or PFF1275c

46. 3-oxoacyl-[acyl-carrier-protein] reductase
   3 Oxododecanoyl acyl carrier protein + H + Nicotinamide adenine dinucleotide phosphate reduced <=> R 3 Hydroxydodecanoyl acyl carrier protein + NADP+  (apicoplast)
   Genes: PFI1125c

47. 3-Hydroxypalmitoyl-[acyl-carrier-protein] dehydratase
   R 3 Hydroxydodecanoyl acyl carrier protein => H2O + trans Dodec 2 enoyl acyl carrier protein  (apicoplast)
   Genes: PF13_0128

48. enoyl-[acyl-carrier-protein] reductase (NADH)
   H + Nicotinamide adenine dinucleotide reduced + trans Dodec 2 enoyl acyl carrier protein => Dodecanoyl ACP n C120ACP + NAD+  (apicoplast)
   Genes: PFF0730c

49. beta-ketoacyl-acyl-carrier-protein synthase I
   Dodecanoyl ACP n C120ACP + H + Malonyl acyl carrier protein => 3 Oxotetradecanoyl acyl carrier protein + acyl carrier protein + CO2  (apicoplast)
   Genes: PFB0505c or PFF1275c

50. 3-oxoacyl-[acyl-carrier-protein] reductase
   3 Oxotetradecanoyl acyl carrier protein + H + Nicotinamide adenine dinucleotide phosphate reduced <=> R 3 Hydroxytetradecanoyl acyl carrier protein + NADP+  (apicoplast)
   Genes: PFI1125c

51. 3-Hydroxypalmitoyl-[acyl-carrier-protein] dehydratase
   R 3 Hydroxytetradecanoyl acyl carrier protein => H2O + trans Tetradec 2 enoyl acyl carrier protein  (apicoplast)
   Genes: PF13_0128

52. enoyl-[acyl-carrier-protein] reductase (NADH)
   H + Nicotinamide adenine dinucleotide reduced + trans Tetradec 2 enoyl acyl carrier protein => Myristoyl ACP n C140ACP + NAD+  (apicoplast)
   Genes: PFF0730c

53. beta-ketoacyl-acyl-carrier-protein synthase I
   H + Malonyl acyl carrier protein + Myristoyl ACP n C140ACP => 3 Oxohexadecanoyl acyl carrier protein + acyl carrier protein + CO2  (apicoplast)
   Genes: PFB0505c or PFF1275c

54. 3-oxoacyl-[acyl-carrier-protein] reductase
   3 Oxohexadecanoyl acyl carrier protein + H + Nicotinamide adenine dinucleotide phosphate reduced <=> R 3 hydroxypalmitoyl acyl carrier protein + NADP+  (apicoplast)
   Genes: PFI1125c

55. 3-Hydroxypalmitoyl-[acyl-carrier-protein] dehydratase
   R 3 hydroxypalmitoyl acyl carrier protein => H2O + trans Hexadec 2 enoyl acyl carrier protein  (apicoplast)
   Genes: PF13_0128

56. enoyl-[acyl-carrier-protein] reductase (NADH)
   H + Nicotinamide adenine dinucleotide reduced + trans Hexadec 2 enoyl acyl carrier protein => NAD+ + Palmitoyl ACP n C160ACP  (apicoplast)
   Genes: PFF0730c

57. beta-ketoacyl-acyl-carrier-protein synthase I
   H + Malonyl acyl carrier protein + Palmitoyl ACP n C160ACP => 3 Oxooctadecanoyl acyl carrier protein + acyl carrier protein + CO2  (apicoplast)
   Genes: PFB0505c or PFF1275c

58. 3-oxoacyl-[acyl-carrier-protein] reductase
   3 Oxooctadecanoyl acyl carrier protein + H + Nicotinamide adenine dinucleotide phosphate reduced <=> R 3 Hydroxyoctadecanoyl acyl carrier protein + NADP+  (apicoplast)
   Genes: PFI1125c

59. 3-Hydroxypalmitoyl-[acyl-carrier-protein] dehydratase
   R 3 Hydroxyoctadecanoyl acyl carrier protein => H2O + trans octadec 2 enoyl acyl carrier protein  (apicoplast)
   Genes: PF13_0128

60. enoyl-[acyl-carrier-protein] reductase (NADH)
   H + Nicotinamide adenine dinucleotide reduced + trans octadec 2 enoyl acyl carrier protein => NAD+ + Octadecanoyl ACP n C180ACP  (apicoplast)
   Genes: PFF0730c

61. 1-acylglycerol-3-phosphate O-acyltransferase
   1 octadecanoyl sn glycerol 3 phosphate + Octadecanoyl ACP n C180ACP => acyl carrier protein + 1 2 dioctadecanoyl sn glycerol 3 phosphate  (apicoplast)
   Genes: PF14_0421

62. glycerol-3-phosphate O-acyltransferase
   Glycerol 3 phosphate + Octadecanoyl ACP n C180ACP => 1 octadecanoyl sn glycerol 3 phosphate + acyl carrier protein  (apicoplast)
   Genes: PF13_0100 or PFL0620c

63. 1-acylglycerol-3-phosphate O-acyltransferase
   1 hexadecanoyl sn glycerol 3 phosphate + Palmitoyl ACP n C160ACP => acyl carrier protein + 1 2 dihexadecanoyl sn glycerol 3 phosphate  (apicoplast)
   Genes: PF14_0421

64. glycerol-3-phosphate O-acyltransferase
   Glycerol 3 phosphate + Palmitoyl ACP n C160ACP => 1 hexadecanoyl sn glycerol 3 phosphate + acyl carrier protein  (apicoplast)
   Genes: PF13_0100 or PFL0620c

65. 1-acylglycerol-3-phosphate O-acyltransferase
   1 tetradecanoyl sn glycerol 3 phosphate + Myristoyl ACP n C140ACP => acyl carrier protein + 1 2 ditetradecanoyl sn glycerol 3 phosphate  (apicoplast)
   Genes: PF14_0421

66. glycerol-3-phosphate O-acyltransferase
   Glycerol 3 phosphate + Myristoyl ACP n C140ACP => 1 tetradecanoyl sn glycerol 3 phosphate + acyl carrier protein  (apicoplast)
   Genes: PF13_0100 or PFL0620c

67. 3-Hydroxydecanoyl-[acyl-carrier-protein] dehydratase
   trans Dec 2 enoyl acyl carrier protein <=> cis dec 3 enoyl acyl carrier protein n C101  (apicoplast)
   Genes: PF13_0128

68. beta-ketoacyl-acyl-carrier-protein synthase I
   cis dec 3 enoyl acyl carrier protein n C101 + H + Malonyl acyl carrier protein => 3 oxo cis dodec 5 enoyl acyl carrier protein + acyl carrier protein + CO2  (apicoplast)
   Genes: PFB0505c or PFF1275c

69. 3-oxoacyl-[acyl-carrier-protein] reductase
   3 oxo cis dodec 5 enoyl acyl carrier protein + H + Nicotinamide adenine dinucleotide phosphate reduced => R 3 hydroxy cis dodec 5 enoyl acyl carrier protein + NADP+  (apicoplast)
   Genes: PFI1125c

70. 3-Hydroxypalmitoyl-[acyl-carrier-protein] dehydratase
   R 3 hydroxy cis dodec 5 enoyl acyl carrier protein => H2O + trans 3 cis 5 dodecenoyl acyl carrier protein  (apicoplast)
   Genes: PF13_0128

71. enoyl-[acyl-carrier-protein] reductase (NADH)
   H + Nicotinamide adenine dinucleotide reduced + trans 3 cis 5 dodecenoyl acyl carrier protein => cis dodec 5 enoyl acyl carrier protein n C121 + NAD+  (apicoplast)
   Genes: PFF0730c

72. beta-ketoacyl-acyl-carrier-protein synthase I
   cis dodec 5 enoyl acyl carrier protein n C121 + H + Malonyl acyl carrier protein => 3 oxo cis myristol 7 eoyl acyl carrier protein + acyl carrier protein + CO2  (apicoplast)
   Genes: PFB0505c or PFF1275c

73. 3-oxoacyl-[acyl-carrier-protein] reductase
   3 oxo cis myristol 7 eoyl acyl carrier protein + H + Nicotinamide adenine dinucleotide phosphate reduced => R 3 hydroxy cis myristol 7 eoyl acyl carrier protein + NADP+  (apicoplast)
   Genes: PFI1125c

74. 3-Hydroxypalmitoyl-[acyl-carrier-protein] dehydratase
   R 3 hydroxy cis myristol 7 eoyl acyl carrier protein => H2O + trans 3 cis 7 myristoleoyl acyl carrier protein  (apicoplast)
   Genes: PF13_0128

75. enoyl-[acyl-carrier-protein] reductase (NADH)
   H + Nicotinamide adenine dinucleotide reduced + trans 3 cis 7 myristoleoyl acyl carrier protein => NAD+ + cis tetradec 7 enoyl acyl carrier protein n C141  (apicoplast)
   Genes: PFF0730c

76. beta-ketoacyl-acyl-carrier-protein synthase I
   H + Malonyl acyl carrier protein + cis tetradec 7 enoyl acyl carrier protein n C141 => 3 oxo cis palm 9 eoyl acyl carrier protein + acyl carrier protein + CO2  (apicoplast)
   Genes: PFB0505c or PFF1275c

77. 3-oxoacyl-[acyl-carrier-protein] reductase
   3 oxo cis palm 9 eoyl acyl carrier protein + H + Nicotinamide adenine dinucleotide phosphate reduced => R 3 hydroxy cis palm 9 eoyl acyl carrier protein + NADP+  (apicoplast)
   Genes: PFI1125c

78. 3-Hydroxypalmitoyl-[acyl-carrier-protein] dehydratase
   R 3 hydroxy cis palm 9 eoyl acyl carrier protein => H2O + trans 3 cis 9 palmitoleoyl acyl carrier protein  (apicoplast)
   Genes: PF13_0128

79. enoyl-[acyl-carrier-protein] reductase (NADH)
   H + Nicotinamide adenine dinucleotide reduced + trans 3 cis 9 palmitoleoyl acyl carrier protein => cis hexadec 9 enoyl acyl carrier protein n C161 + NAD+  (apicoplast)
   Genes: PFF0730c

80. beta-ketoacyl-acyl-carrier-protein synthase I
   H + cis hexadec 9 enoyl acyl carrier protein n C161 + Malonyl acyl carrier protein => 3 oxo cis vacc 11 enoyl acyl carrier protein + acyl carrier protein + CO2  (apicoplast)
   Genes: PFB0505c or PFF1275c

81. 3-oxoacyl-[acyl-carrier-protein] reductase
   3 oxo cis vacc 11 enoyl acyl carrier protein + H + Nicotinamide adenine dinucleotide phosphate reduced => R 3 hydroxy cis vacc 11 enoyl acyl carrier protein + NADP+  (apicoplast)
   Genes: PFI1125c

82. 3-Hydroxypalmitoyl-[acyl-carrier-protein] dehydratase
   R 3 hydroxy cis vacc 11 enoyl acyl carrier protein => H2O + trans 3 cis 11 vacceoyl acyl carrier protein  (apicoplast)
   Genes: PF13_0128

83. enoyl-[acyl-carrier-protein] reductase (NADH)
   H + Nicotinamide adenine dinucleotide reduced + trans 3 cis 11 vacceoyl acyl carrier protein => NAD+ + cis octadec 11 enoyl acyl carrier protein n C181  (apicoplast)
   Genes: PFF0730c

84. 1-acylglycerol-3-phosphate O-acyltransferase
   1 octadec 11 enoyl sn glycerol 3 phosphate + cis octadec 11 enoyl acyl carrier protein n C181 => acyl carrier protein + 1 2 dioctadec 11 enoyl sn glycerol 3 phosphate  (apicoplast)
   Genes: PF14_0421

85. glycerol-3-phosphate O-acyltransferase
   Glycerol 3 phosphate + cis octadec 11 enoyl acyl carrier protein n C181 => 1 octadec 11 enoyl sn glycerol 3 phosphate + acyl carrier protein  (apicoplast)
   Genes: PF13_0100 or PFL0620c

86. 1-acylglycerol-3-phosphate O-acyltransferase
   1 hexadec 9 enoyl sn glycerol 3 phosphate + cis hexadec 9 enoyl acyl carrier protein n C161 => acyl carrier protein + 1 2 dihexadec 9 enoyl sn glycerol 3 phosphate  (apicoplast)
   Genes: PF14_0421

87. glycerol-3-phosphate O-acyltransferase
   Glycerol 3 phosphate + cis hexadec 9 enoyl acyl carrier protein n C161 => 1 hexadec 9 enoyl sn glycerol 3 phosphate + acyl carrier protein  (apicoplast)
   Genes: PF13_0100 or PFL0620c

88. 1-acylglycerol-3-phosphate O-acyltransferase
   1 tetradec 7 enoyl sn glycerol 3 phosphate + cis tetradec 7 enoyl acyl carrier protein n C141 => acyl carrier protein + 1 2 ditetradec 7 enoyl sn glycerol 3 phosphate  (apicoplast)
   Genes: PF14_0421

89. glycerol-3-phosphate O-acyltransferase
   Glycerol 3 phosphate + cis tetradec 7 enoyl acyl carrier protein n C141 => 1 tetradec 7 enoyl sn glycerol 3 phosphate + acyl carrier protein  (apicoplast)
   Genes: PF13_0100 or PFL0620c

90. beta-ketoacyl-acyl-carrier-protein synthase I
   H + Hexanoyl ACP n C60ACP + Malonyl acyl carrier protein => 3 Oxooctanoyl acyl carrier protein + acyl carrier protein + CO2  (apicoplast)
   Genes: PFB0505c or PFF1275c

91. 3-oxoacyl-[acyl-carrier-protein] reductase
   3 Oxooctanoyl acyl carrier protein + H + Nicotinamide adenine dinucleotide phosphate reduced <=> R 3 Hydroxyoctanoyl acyl carrier protein + NADP+  (apicoplast)
   Genes: PFI1125c

92. Crotonoyl-[acyl-carrier-protein] hydratase
   R 3 Hydroxyoctanoyl acyl carrier protein => H2O + trans Oct 2 enoyl acyl carrier protein  (apicoplast)
   Genes: PF13_0128

93. enoyl-[acyl-carrier-protein] reductase (NADH)
   H + Nicotinamide adenine dinucleotide reduced + trans Oct 2 enoyl acyl carrier protein => NAD+ + Octanoyl ACP n C80ACP  (apicoplast)
   Genes: PFF0730c

94. KAS14_ap
   Acetyl_ACP + H + Malonyl acyl carrier protein => acyl carrier protein + Acetoacetyl_ACP + CO2  (apicoplast)
   Genes: PFF1275c

95. pyruvate kinase
   ADP + H + Phosphoenolpyruvate => ATP + Pyruvate  (apicoplast)
   Genes: PF10_0363

96. hexokinase
   ATP + D_Mannose => ADP + H + D Mannose 6 phosphate  (cytoplasm)
   Genes: PFF1155w

97. Phosphoglucomutase
   alpha D Ribose 1 phosphate <=> alpha D Ribose 5 phosphate  (cytoplasm)
   Genes: PF10_0122

98. dephospho-CoA kinase
   ATP + Dephospho_CoA => ADP + Coenzyme_A + H  (apicoplast)
   Genes: PF14_0415

99. coproporphyrinogen oxidase
   Coproporphyrinogen_III + 2 H + O2 => 2 CO2 + 2 H2O + Protoporphyrinogen_IX  (mitochondria)
   Genes: PF11_0436

100. protoporphyrinogen oxidase
   1.5 O2 + Protoporphyrinogen_IX => 3 H2O + Protoporphyrin  (mitochondria)
   Genes: PF10_0275

101. protoporphyrinogen oxidase
   3 Fumarate + Protoporphyrinogen_IX => Protoporphyrin + 3 Succinate  (mitochondria)
   Genes: PF10_0275

102. Succinate-CoA ligase (ADP-forming)
   ATP + Coenzyme_A + Succinate <=> ADP + Phosphate + Succinyl_CoA  (mitochondria)
   Genes: PF14_0295

103. 5-aminolevulinate synthase
   Glycine + H + Succinyl_CoA => 5 Amino 4 oxopentanoate + CO2 + Coenzyme_A  (mitochondria)
   Genes: PFL2210w

104. OIVD1 mt
   4 Methyl 2 oxopentanoate + Coenzyme_A + NAD+ <=> CO2 + sovaleryl-CoA + Nicotinamide adenine dinucleotide reduced  (mitochondria)
   Genes: PFE0225w and PFC0170c and (PF08_0066 or PFL1550w)

105. OIVD2 mt
   3 Methyl 2 oxobutanoate + Coenzyme_A + NAD+ => CO2 + sobutyryl-CoA + Nicotinamide adenine dinucleotide reduced  (mitochondria)
   Genes: PFE0225w and PFC0170c and (PF08_0066 or PFL1550w)

106. OIVD3 mt
   S 3 Methyl 2 oxopentanoate + Coenzyme_A + NAD+ => 2-Methylbutanoyl-CoA + CO2 + Nicotinamide adenine dinucleotide reduced  (mitochondria)
   Genes: PFE0225w and PFC0170c and (PF08_0066 or PFL1550w)

107. AKGDH mt
   2_Oxoglutarate + Coenzyme_A + NAD+ => CO2 + Nicotinamide adenine dinucleotide reduced + Succinyl_CoA  (mitochondria)
   Genes: (PF08_0045 or PF13_0070) and PF13_0121 and (PF08_0066 or PFL1550w)

108. succinate-CoA ligase (GDP-forming)
   Coenzyme_A + GTP + Succinate <=> GDP + Phosphate + Succinyl_CoA  (mitochondria)
   Genes: PF11_0097

109. SUCD2_u6m_mt
   Ubiquinone_8 + Succinate <=> Fumarate + Ubiquinol_8  (mitochondria)
   Genes: PF10_0334 or PFL0630w

110. fumarate hydratase
   Fumarate + H2O <=> L_Malate  (mitochondria)
   Genes: PFI1340w

111. malate dehydrogenase (acceptor)
   L_Malate + Ubiquinone_8 => Oxaloacetate + Ubiquinol_8  (mitochondria)
   Genes: PFF0815w

112. citrate (Si)-synthase
   Acetyl_CoA + H2O + Oxaloacetate => Citrate + Coenzyme_A + H  (mitochondria)
   Genes: PF10_0218

113. aconitate hydratase
   Citrate <=> cis_Aconitate + H2O  (mitochondria)
   Genes: PF13_0229

114. aconitate hydratase
   cis_Aconitate + H2O <=> Isocitrate  (mitochondria)
   Genes: PF13_0229

115. isocitrate dehydrogenase (NADP+)
   Isocitrate + NADP+ <=> 2_Oxoglutarate + CO2 + Nicotinamide adenine dinucleotide phosphate reduced  (mitochondria)
   Genes: PF13_0242

116. ferrochelatase
   Fe2 + Protoporphyrin => 2 H + Protoheme  (apicoplast)
   Genes: MAL13P1_326

117. porphobilinogen synthase
   2 5 Amino 4 oxopentanoate => 2 H2O + H + Porphobilinogen  (apicoplast)
   Genes: PF14_0381

118. hydroxymethylbilane synthase
   H2O + 4 Porphobilinogen => Hydroxymethylbilane + 4 Ammonium  (apicoplast)
   Genes: PFL0480w

119. uroporphyrinogen-III synthase
   Hydroxymethylbilane => H2O + Uroporphyrinogen_III  (apicoplast)

120. Uroporphyrinogen decarboxylase
   4 H + Uroporphyrinogen_III => 4 CO2 + Coproporphyrinogen_III  (apicoplast)
   Genes: PFF0360w

121. coproporphyrinogen oxidase
   Coproporphyrinogen_III + 2 H + O2 => 2 CO2 + 2 H2O + Protoporphyrinogen_IX  (apicoplast)
   Genes: PF11_0436

122. lipid10
   phosphatidylethanolamine <=> phosphatidylethanolamine didodecanoyl n C120 + phosphatidylethanolamine ditetradecanoyl n C140 + phosphatidylethanolamine ditetradec 7 enoyl n C141 + phosphatidylethanolamine dihexadecanoyl n C160 + phosphatidylethanolamine dihexadec 9enoyl n C161 + phosphatidylethanolamine dioctadecanoyl n C180 + phosphatidylethanolamine dioctadec 11 enoyl n C181  (extracellular)

123. lipid2
   LipidCoa <=> Decanoyl CoA n C100CoA + Dodecanoyl CoA n C120CoA + Hexadecenoyl CoA n C161CoA + Hexanoyl CoA n C60CoA + Octanoyl CoA n C80CoA + Octadecenoyl CoA n C181CoA + Palmitoyl CoA n C160CoA + Stearoyl CoA n C180CoA + Tetradecanoyl CoA n C140CoA + Tetradecenoyl CoA n C141CoA  (cytoplasm)

124. acoa_prod4
   Decanoyl CoA n C100CoA => Acyl-CoA  (cytoplasm)

125. GAT_c
   Acyl-CoA + diacylglycerol => Coenzyme_A + triacylglycerol  (cytoplasm)
   Genes: PFC0995c

126. acetyl-CoA C-acyltransferase
   3 Oxohexanoyl CoA + Coenzyme_A => Acetyl_CoA + Butanoyl_CoA  (cytoplasm)
   Genes: PF14_0484

127. acoa_prod3
   Acetyl_CoA => Acyl-CoA  (cytoplasm)

128. acoa_prod1
   Butanoyl_CoA => Acyl-CoA  (cytoplasm)

129. acetyl-CoA C-acyltransferase
   3 Oxooctanoyl CoA + Coenzyme_A => Acetyl_CoA + Hexanoyl CoA n C60CoA  (cytoplasm)
   Genes: PF14_0484

130. acoa_prod7
   Hexanoyl CoA n C60CoA => Acyl-CoA  (cytoplasm)

131. acetyl-CoA C-acyltransferase
   3 Oxodecanoyl CoA + Coenzyme_A => Acetyl_CoA + Octanoyl CoA n C80CoA  (cytoplasm)
   Genes: PF14_0484

132. acoa_prod9
   Octanoyl CoA n C80CoA => Acyl-CoA  (cytoplasm)

133. acetyl-CoA C-acyltransferase
   3 Oxododecanoyl CoA + Coenzyme_A => Acetyl_CoA + Decanoyl CoA n C100CoA  (cytoplasm)
   Genes: PF14_0484

134. acetyl-CoA C-acyltransferase
   3 Oxotetradecanoyl CoA + Coenzyme_A => Acetyl_CoA + Dodecanoyl CoA n C120CoA  (cytoplasm)
   Genes: PF14_0484

135. acoa_prod5
   Dodecanoyl CoA n C120CoA => Acyl-CoA  (cytoplasm)

136. acetyl-CoA C-acyltransferase
   3 Oxohexadecanoyl CoA + Coenzyme_A => Acetyl_CoA + Tetradecanoyl CoA n C140CoA  (cytoplasm)
   Genes: PF14_0484

137. acoa_prod15
   Tetradecanoyl CoA n C140CoA => Acyl-CoA  (cytoplasm)

138. acetyl-CoA C-acyltransferase
   3 Oxooctadecanoyl CoA + Coenzyme_A => Acetyl_CoA + Palmitoyl CoA n C160CoA  (cytoplasm)
   Genes: PF14_0484

139. acoa_prod12
   Palmitoyl CoA n C160CoA => Acyl-CoA  (cytoplasm)

140. biomass
   0.000223 10_Formyltetrahydrofolate [cytoplasm] + 0.000223 2 Octaprenyl 6 hydroxyphenol [mitochondria] + 0.01 2_Oxoglutarate [cytoplasm] + 0.1364 L_Alanine [cytoplasm] + 0.000223 S Adenosyl L methionine [cytoplasm] + 0.1349 L_Arginine [cytoplasm] + 0.6245 L_Asparagine [cytoplasm] + 0.2994 L_Aspartate [cytoplasm] + 60.01 ATP [cytoplasm] + 0.000576 Coenzyme_A [cytoplasm] + 0.0437 CTP [cytoplasm] + 0.0674 L_Cysteine [cytoplasm] + 0.02721 dATP [cytoplasm] + 0.00655 dCTP [cytoplasm] + 0.00655 dGTP [cytoplasm] + 0.02721 dTTP [cytoplasm] + 0.000223 FAD [cytoplasm] + 0.007106 Fe2 [cytoplasm] + 0.007106 Fe3 [cytoplasm] + 0.1353 L_Glutamine [cytoplasm] + 0.3505 L_Glutamate [cytoplasm] + 0.1827 Glycine [cytoplasm] + 0.003 Oxidized_glutathione [cytoplasm] + 0.087 Reduced_glutathione [cytoplasm] + 0.06241 GTP [cytoplasm] + 54.462 H2O [cytoplasm] + 0.1 hemozoin [extracellular] + 0.1063 L_Histidine [cytoplasm] + 0.3566 L_Isoleucine [cytoplasm] + 0.01 L_Lactate [extracellular] + 0.3405 L_Leucine [cytoplasm] + 0.1 lipid [cytoplasm] + 0.5124 L_Lysine [cytoplasm] + 0.01 L_Malate [cytoplasm] + 0.1019 L_Methionine [cytoplasm] + 0.000223 5 10 Methylenetetrahydrofolate [cytoplasm] + 0.001831 NAD+ [cytoplasm] + 0.000447 NADP+ [cytoplasm] + 0.011843 Ammonium [cytoplasm] + 0.1823 L_Phenylalanine [cytoplasm] + 0.000223 Protoheme [mitochondria] + 0.1085 L_Proline [cytoplasm] + 0.1 protein [cytoplasm] + 0.0479 Putrescine [cytoplasm] + 0.000223 Pyridoxal 5 phosphate [cytoplasm] + 0.000223 Riboflavin [cytoplasm] + 0.3055 L_Serine [cytoplasm] + 0.003948 Sulfate [cytoplasm] + 0.00959 Spermidine [cytoplasm] + 0.000223 5 6 7 8 Tetrahydrofolate [cytoplasm] + 0.000223 Thiamine_diphosphate [cytoplasm] + 0.2045 L_Threonine [cytoplasm] + 0.02095 L_Tryptophan [cytoplasm] + 0.1379 L_Tyrosine [cytoplasm] + 0.2219 UTP [cytoplasm] + 0.203 L_Valine [cytoplasm] => 59.81 ADP [cytoplasm] + Biomass: total [cytoplasm] + 59.81 H [cytoplasm] + 59.806 Phosphate [cytoplasm] + 0.7739 Diphosphate [cytoplasm]

141. triacylglycerol lipase
   H2O + triacylglycerol => Lipid + diacylglycerol + H  (cytoplasm)

142. lipid1
   Lipid <=> Decanoate n C100 + Dodecanoate n C120 + Hexadecanoate n C160 + Hexadecenoate n C161 + Hexanoate n C60 + octadecanoate n C180 + octadecenoate n C181 + octanoate n C80 + tetradecanoate n C140 + tetradecenoate n C141  (cytoplasm)

143. lipid3
   diacylglycerol <=> 1 2 Diacyl sn glycerol didodecanoyl n C120 + 1 2 Diacyl sn glycerol ditetradecanoyl n C140 + 1 2 Diacyl sn glycerol ditetradec 7 enoyl n C141 + 1 2 Diacyl sn glycerol dihexadecanoyl n C160 + 1 2 Diacyl sn glycerol dihexadec 9 enoyl n C161 + 1 2 Diacyl sn glycerol dioctadecanoyl n C180 + 1 2 Diacyl sn glycerol dioctadec 11 enoyl n C181  (cytoplasm)

144. dgl_prod2
   1 2 Diacyl sn glycerol didodecanoyl n C120 => all_dgl  (cytoplasm)

145. Lipid_prod
   0.2 all_apg + 4 all_dgl + 35 all_pc + 18 all_pe + 1.5 all_pg + 4.25 all_pi + 0.519 holesterol + 14 sphingomyelin + 1.5 triacylglycerol => lipid  (cytoplasm)

146. dgl_prod3
   1 2 Diacyl sn glycerol ditetradecanoyl n C140 => all_dgl  (cytoplasm)

147. dgl_prod4
   1 2 Diacyl sn glycerol ditetradec 7 enoyl n C141 => all_dgl  (cytoplasm)

148. dgl_prod5
   1 2 Diacyl sn glycerol dihexadecanoyl n C160 => all_dgl  (cytoplasm)

149. dgl_prod6
   1 2 Diacyl sn glycerol dihexadec 9 enoyl n C161 => all_dgl  (cytoplasm)

150. dgl_prod7
   1 2 Diacyl sn glycerol dioctadecanoyl n C180 => all_dgl  (cytoplasm)

151. dgl_prod8
   1 2 Diacyl sn glycerol dioctadec 11 enoyl n C181 => all_dgl  (cytoplasm)

152. diacylglycerol cholinephosphotransferase
   CDPcholine + 0.01 diacylglycerol => CMP + H + 0.01 Phosphatidylcholine  (cytoplasm)
   Genes: PFF1375c

153. SMS
   ceramide + Phosphatidylcholine => diacylglycerol + sphingomyelin  (cytoplasm)
   Genes: PFF1215w or PFF1210w

154. DGAT
   LipidCoa + diacylglycerol => Coenzyme_A + triacylglycerol  (cytoplasm)

155. ethanolaminephosphotransferase
   CDPethanolamine + 0.01 diacylglycerol <=> CMP + H + 0.01 phosphatidylethanolamine  (cytoplasm)
   Genes: PFF1375c

156. PE120
   phosphatidylethanolamine didodecanoyl n C120 <=> phosphatidylethanolamine  (cytoplasm)

157. PE140
   phosphatidylethanolamine ditetradecanoyl n C140 <=> phosphatidylethanolamine  (cytoplasm)

158. PE141
   phosphatidylethanolamine ditetradec 7 enoyl n C141 <=> phosphatidylethanolamine  (cytoplasm)

159. PE160
   phosphatidylethanolamine dihexadecanoyl n C160 <=> phosphatidylethanolamine  (cytoplasm)

160. PE161
   phosphatidylethanolamine dihexadec 9enoyl n C161 <=> phosphatidylethanolamine  (cytoplasm)

161. PE180
   phosphatidylethanolamine dioctadecanoyl n C180 <=> phosphatidylethanolamine  (cytoplasm)

162. PE181
   phosphatidylethanolamine dioctadec 11 enoyl n C181 <=> phosphatidylethanolamine  (cytoplasm)

163. PE11612140
   pe11612140 <=> phosphatidylethanolamine  (cytoplasm)